One subsystem of SRR9220556.asm1 (Gibbons-Lab/2021_microbiome_course_data), a genome-scale metabolic model of an organism or community that the file does not name: 7 reactions and 7 genes.
The model file names no subsystems; reactions are grouped by the subsystem or pathway that their identifiers have in BiGG, VMH, KEGG or MetaCyc, so a group may be only a fragment of its pathway.

1. Adenylate kinase (d form)
   DAMP + DATP ⇌ 2 DADP  (cytosol)
   Genes: k141_146_26
   MetaNetX MNXR95454

2. 3'-Phospho-5'-adenylyl sulfate 3'-phosphohydrolase, EC 3.1.3.7
   H2O + 3'-Phosphoadenylyl sulfate → Adenosine 5'-phosphosulfate + Phosphate  (cytosol)
   Genes: k141_81_78
   KEGG R00508; MetaNetX MNXR96322

3. Adenylate kinase
   CMP + CTP ⇌ 2 CDP  (cytosol)
   Genes: k141_146_26
   MetaNetX MNXR96876

4. Adenylate kinase
   CTP + DCMP ⇌ CDP + DCDP  (cytosol)
   Genes: k141_146_26
   MetaNetX MNXR97054

5. Nucleoside-diphosphatase (dUDP), EC 3.6.1.23
   DUDP + H2O → DUMP + H+ + Phosphate  (cytosol)
   Genes: k141_141_34
   MetaNetX MNXR101932

6. Nucleoside-diphosphate kinase (ATP dIDP), EC 2.7.4.6
   ATP + DIDP; 2'-deoxyinosine-5'-diphosphate(3-) ⇌ ADP + DITP(4-)  (cytosol)
   Genes: k141_86_241
   Rhea 30939, 30940; KEGG R03530; MetaNetX MNXR101934

7. Sulfate adenylyltransferase, EC 2.7.7.4
   ATP + H+ + Sulfate → Adenosine 5'-phosphosulfate + Diphosphate  (cytosol)
   Genes: k141_68_93 or (k141_68_94 and k141_68_95)
   Rhea 18133, 18134; KEGG R00529; MetaNetX MNXR104240

Genes: k141_146_26, k141_81_78, k141_141_34, k141_86_241, k141_68_93, k141_68_94, k141_68_95

Subsystem: Nucleotides